Valine, leucine, and isoleucine metabolism in Pseudomonas fluorescens SS101
Subsystem of AGORA2 Pseudomonas fluorescens SS101, a genome-scale metabolic model of Pseudomonas fluorescens SS101, version 2.01. It holds 51 reactions and 48 genes.
Reactions are grouped by the subsystem they have in other AGORA2 strains.

- (S)-3-Hydroxyisobutyryl-CoA + H2O => 3-hydroxy-2-methylpropanoate + CoA + H+ in the cytoplasm. 3-hydroxyisobutyryl-CoA hydrolase (EC 3.1.2.4), encoded by PFLSS101_RS13750.
- 3-hydroxy-2-methylpropanoate + NAD+ => 2-methyl-3-oxopropanoate + H+ + NADH in the cytoplasm. 3 hydroxyisobutyrate dehydrogenase (EC 1.1.1.31), encoded by PFLSS101_RS04530 or PFLSS101_RS18745 or PFLSS101_RS07045 or PFLSS101_RS02285.
- 2-methyl-3-oxopropanoate + CoA + NAD+ => CO2 + NADH + Propanoyl-CoA in the cytoplasm. methylmalonate-semialdehyde dehydrogenase (EC 1.2.1.27), encoded by PFLSS101_RS23005 or PFLSS101_RS16185 or PFLSS101_RS04525.
- 3-hydroxy-2-methylpropanoate + NAD+ => H+ + (S)-Methylmalonate semialdehyde + NADH in the cytoplasm. 3-hydroxyisobutyrate dehydrogenase (EC 1.1.1.31), no gene assigned.
- CoA + (S)-Methylmalonate semialdehyde + NAD+ => CO2 + NADH + Propanoyl-CoA in the cytoplasm. (S)-Methylmalonate semialdehyde:NAD+ oxidoreductase (CoA-propanoylating) (EC 1.2.1.27), no gene assigned.
- (R)-2,3-Dihydroxy-3-methylbutanoate => 3-methyl-2-oxobutanoate + H2O in the cytoplasm. dihydroxy-acid dehydratase (2,3-dihydroxy-3-methylbutanoate) (EC 4.2.1.9), encoded by 1038924.3.4965.peg.
- 3-methyl-2-oxobutanoate + H+ + Thiamine diphosphate => 2-Methyl-1-hydroxypropyl-TPP + CO2 in the cytoplasm. Branched-chain alpha-keto acid dehydrogenase, E1 component, beta subunit (EC 1.2.4.4), encoded by PFLSS101_RS10315 and PFLSS101_RS10310.
- 2-Methyl-1-hydroxypropyl-TPP + lipoamide <=> S-(2-Methylpropanoyl)-dihydrolipoamide + Thiamine diphosphate in the cytoplasm. LPAMMPT (EC 1.2.4.4), encoded by PFLSS101_RS10310 and PFLSS101_RS10315.
- dihydrolipoamide + isobutyryl-CoA(4-) <=> S-(2-Methylpropanoyl)-dihydrolipoamide + CoA in the cytoplasm. 2-methylpropanoyl-coa[c]:enzyme N6-(dihydrolipoyl)lysine (EC 2.3.1.168), encoded by PFLSS101_RS10305.
- 3-methyl-2-oxopentanoate + H+ + Thiamine diphosphate => 2-Methyl-1-hydroxybutyl-TPP + CO2 in the cytoplasm. 3 methyl 2 oxopentanoate decarboxylase (EC 1.2.4.4), encoded by PFLSS101_RS10310 and PFLSS101_RS10315.
- 2-Methyl-1-hydroxybutyl-TPP + lipoamide <=> S-(2-Methylbutanoyl)-dihydrolipoamide + Thiamine diphosphate in the cytoplasm. LPAMMBT2 (EC 1.2.4.4), encoded by PFLSS101_RS10315 and PFLSS101_RS10310.
- 2-methylbutanoyl-CoA(4-) + dihydrolipoamide <=> S-(2-Methylbutanoyl)-dihydrolipoamide + CoA in the cytoplasm. (S)-2-methylbutanoyl-CoA:enzyme N6-(dihydrolipoyl)lysine S-(2-methylbutanoyl)transferase (EC 2.3.1.168), encoded by PFLSS101_RS10305.
- dihydrolipoamide + Isovaleryl-CoA <=> S-(2-Methylbutanoyl)-dihydrolipoamide + CoA in the cytoplasm. 3-methylbutanoyl-CoA:enzyme N6-(dihydrolipoyl)lysine (EC 2.3.1.168), encoded by PFLSS101_RS10305.
- 4-methyl-2-oxopentanoate + H+ + Thiamine diphosphate => 3-Methyl-1-hydroxybutyl-TPP + CO2 in the cytoplasm. 4-methyl-2-oxopentanoate decarboxylase (EC 1.2.4.4), encoded by PFLSS101_RS10310 and PFLSS101_RS10315.
- 3-Methyl-1-hydroxybutyl-TPP + lipoamide <=> S-(3-Methylbutanoyl)-dihydrolipoamide + Thiamine diphosphate in the cytoplasm. LPAMMBT (EC 1.2.4.4), encoded by PFLSS101_RS10310 and PFLSS101_RS10315.
- 2-Oxobutanoate + Hydroxy ethyl Thiamin diphosphate <=> (S)-2-Aceto-2-hydroxybutanoate + Thiamine diphosphate in the cytoplasm. (S)-2-Aceto-2-hydroxybutanoate pyruvate-lyase (carboxylating) (EC 2.2.1.6), encoded by 1038924.3.4414_7.peg or 1038924.3.4415_6.peg.
- (S)-2-Aceto-2-hydroxybutanoate <=> (R)-3-Hydroxy-3-methyl-2-oxopentanoate in the cytoplasm. (S)-2-Aceto-2-hydroxybutanoate isomerase (EC 1.1.1.86, 5.4.99.3), encoded by PFLSS101_RS04430.
- (R)-2,3-Dihydroxy-3-methylpentanoate + NADP+ <=> (R)-3-Hydroxy-3-methyl-2-oxopentanoate + H+ + NADPH in the cytoplasm. (R)-2,3-Dihydroxy-3-methylpentanoate:NADP+ oxidoreductase (EC 1.1.1.86), encoded by PFLSS101_RS04430.
- (S)-2-Aceto-2-hydroxybutanoate + H+ + NADPH <=> (R)-2,3-Dihydroxy-3-methylpentanoate + NADP+ in the cytoplasm. ketol-acid reductoisomerase (2-Acetolactate) (EC 1.1.1.86), encoded by 1038924.3.4413.peg.
- (R)-2,3-Dihydroxy-3-methylpentanoate => 3-methyl-2-oxopentanoate + H2O in the cytoplasm. Dihydroxy-acid dehydratase (2,3-dihydroxy-3-methylpentanoate) (EC 4.2.1.9), encoded by 1038924.3.4965.peg.
- 2-Oxoglutarate + L-isoleucine <=> 3-methyl-2-oxopentanoate + L-glutamate in the cytoplasm. Isoleucine Transaminase (EC 2.6.1.42), encoded by 1038924.3.3239_18.peg.
- 3-methyl-2-oxopentanoate + CoA + NAD+ => 2-methylbutanoyl-CoA(4-) + CO2 + NADH in the cytoplasm. 2-oxoisovalerate dehydrogenase (acylating; 3-methyl-2-oxopentanoate) (EC 1.2.1.25), no gene assigned.
- 2-methylbutanoyl-CoA(4-) + FAD <=> 2-methylcrotonoyl-CoA(4-) + FADH2 in the cytoplasm. (S)-2-methylbutanoyl-coa[c]:acceptor 2,3-oxidoreductase (EC 1.3.8.1, 1.3.8.7, 1.3.99.12), encoded by PFLSS101_RS13725 or PFLSS101_RS14440.
- 2 2-methylbutanoyl-CoA(4-) + O2 => 2 2-methylcrotonoyl-CoA(4-) + 2 H2O in the cytoplasm. (S)-2-methylbutanoyl-CoA:oxygen 2,3-oxidoreductase (EC 1.3.8.1), encoded by PFLSS101_RS17365 or PFLSS101_RS12690 or PFLSS101_RS13745 or PFLSS101_RS11675 or PFLSS101_RS22115 or PFLSS101_RS07655 or PFLSS101_RS15365 or PFLSS101_RS13735.
- 2-Oxoglutarate + L-leucine <=> 4-methyl-2-oxopentanoate + L-glutamate in the cytoplasm. Leucine Transaminase (EC 2.6.1.42, 2.6.1.6, 2.6.1.67), encoded by 1038924.3.3239_18.peg.
- 4-methyl-2-oxopentanoate + CoA + NAD+ <=> CO2 + Isovaleryl-CoA + NADH in the cytoplasm. 2-oxoisovalerate dehydrogenase (acylating; 4-methyl-2-oxopentaoate) (EC 1.2.1.25), no gene assigned.
- FAD + Isovaleryl-CoA <=> 3-methylbut-2-enoyl-CoA(4-) + FADH2 in the cytoplasm. 3-Methylbutanoyl-CoA:(acceptor) 2,3-oxidoreductase (EC 1.3.8.4), encoded by PFLSS101_RS10700.
- 3-methylbut-2-enoyl-CoA(4-) + ATP + Bicarbonate <=> trans-3-methylglutaconyl-CoA(5-) + ADP + H+ + phosphate in the cytoplasm. Methylcrotonyl-CoA carboxylase (EC 6.4.1.4), encoded by PFLSS101_RS10685 or (PFLSS101_RS10695 and unknown gene).
- Hydroxymethylglutaryl-CoA <=> trans-3-methylglutaconyl-CoA(5-) + H2O in the cytoplasm. (S)-3-Hydroxy-3-methylglutaryl-CoA hydro-lyase (EC 4.2.1.18), encoded by PFLSS101_RS10690.
- 2-Oxoglutarate + L-valine <=> 3-methyl-2-oxobutanoate + L-glutamate in the cytoplasm. Valine Transaminase (EC 2.6.1.42, 2.6.1.6), encoded by 1038924.3.3239_18.peg.
- 3-Carboxy-3-hydroxy-4-methylpentanoate + CoA + H+ <=> 3-methyl-2-oxobutanoate + Acetyl-CoA + H2O in the cytoplasm. 3-methyl-2-oxobutanoate synthase (EC 2.3.3.13, 4.1.3.12), encoded by 1038924.3.4281.peg.
- H2O + NAD+ + L-valine <=> 3-methyl-2-oxobutanoate + H+ + NADH + Ammonium in the cytoplasm. Valine dehydrogenase (NAD+) (EC 1.4.1.23), encoded by 1038924.3.1030.peg.
- 3-methyl-2-oxobutanoate + CoA + NAD+ => CO2 + isobutyryl-CoA(4-) + NADH in the cytoplasm. 2-oxoisovalerate dehydrogenase (acylating; 3-methyl-2-oxobutanoate) (EC 1.2.1.25), no gene assigned.
- 2 isobutyryl-CoA(4-) + O2 => 2 2-Methylprop-2-enoyl-CoA + 2 H2O in the cytoplasm. acyl-CoA dehydrogenase (Isobutiryl-CoA) (EC 1.3.8.1), encoded by PFLSS101_RS11675 or PFLSS101_RS17365 or PFLSS101_RS12690 or PFLSS101_RS13745 or PFLSS101_RS15365 or PFLSS101_RS13735 or PFLSS101_RS07655 or PFLSS101_RS22115.
- FAD + isobutyryl-CoA(4-) <=> 2-Methylprop-2-enoyl-CoA + FADH2 in the cytoplasm. 2-Methylpropanoyl-coa[c]:(acceptor) 2,3-oxidoreductase (EC 1.3.8.1, 1.3.8.7, 1.3.99.12), encoded by PFLSS101_RS14440 or PFLSS101_RS13725.
- H+ + Pyruvate + Thiamine diphosphate => CO2 + Hydroxy ethyl Thiamin diphosphate in the cytoplasm. pyruvatethiamin diphosphate acetaldehydetransferase (EC 2.2.1.6), encoded by (PFLSS101_RS04420 and PFLSS101_RS04425) or PFLSS101_RS23995.
- (S)-2-Acetolactate + Thiamine diphosphate <=> Hydroxy ethyl Thiamin diphosphate + Pyruvate in the cytoplasm. 2-Acetolactate pyruvate-lyase (carboxylating) (EC 2.2.1.6), encoded by 1038924.3.4414_7.peg or 1038924.3.4415_6.peg.
- S-Acetyldihydrolipoamide + Thiamine diphosphate => Hydroxy ethyl Thiamin diphosphate + lipoamide in the cytoplasm. Lipoamide synthase (EC 1.2.4.1), encoded by PFLSS101_RS23995.
- D-erythro-3-Methylmalate + NAD+ => 2-Oxobutanoate + CO2 + NADH in the cytoplasm. (2R,3S)-3-methylmalate:NAD+ oxidoreductase, encoded by 1038924.3.309.peg or 1038924.3.3409.peg.
- 3-Carboxy-2-hydroxy-4-methylpentanoate + NAD+ <=> 3-Carboxy-4-methyl-2-oxopentanoate + H+ + NADH in the cytoplasm. 3-isopropylmalate dehydrogenase (EC 1.1.1.85), encoded by 1038924.3.309.peg or 1038924.3.3409.peg.
- 3-Carboxy-4-methyl-2-oxopentanoate + H+ => 4-methyl-2-oxopentanoate + CO2 in the cytoplasm. 2-Oxo-4-methyl-3-carboxypentanoate decarboxylation (EC 1.1.1.85), no gene assigned.
- 3-Carboxy-2-hydroxy-4-methylpentanoate <=> 2-Isopropylmaleate + H2O in the cytoplasm. 3-isopropylmalate dehydratase (EC 4.2.1.33), encoded by 1038924.3.3411_16.peg or 1038924.3.3412_15.peg.
- 2-Isopropylmaleate + H2O <=> 3-Carboxy-3-hydroxy-4-methylpentanoate in the cytoplasm. 2-isopropylmalate hydratase (EC 4.2.1.33), encoded by 1038924.3.3411_16.peg or 1038924.3.3412_15.peg.
- (R)-2,3-Dihydroxy-3-methylbutanoate + NADP+ <=> (S)-2-Acetolactate + H+ + NADPH in the cytoplasm. ketol-acid reductoisomerase (2,3-dihydroxy-3-methylbutanoate) (EC 1.1.1.86), encoded by 1038924.3.4413.peg.
- (S)-2-Acetolactate <=> 2-Oxo-3-hydroxyisovalerate in the cytoplasm. (S)-2-Acetolactate isomerase (EC 5.4.99.3, 1.1.1.86), encoded by 1038924.3.4413.peg.
- (R)-2,3-Dihydroxy-3-methylbutanoate + NADP+ <=> 2-Oxo-3-hydroxyisovalerate + H+ + NADPH in the cytoplasm. ketol-acid reductoisomerase (2,3-dihydroxy-3-methylbutanoate) (EC 1.1.1.86), encoded by 1038924.3.4413.peg.
- H2O + L-leucine + NAD+ => 4-methyl-2-oxopentanoate + H+ + NADH + Ammonium in the cytoplasm. L-leucine:NAD+ oxidoreductase(deaminating) irreversible, encoded by 1038924.3.1030.peg.
- H2O + L-isoleucine + NAD+ => 3-methyl-2-oxopentanoate + H+ + NADH + Ammonium in the cytoplasm. ile-L[c]:nad[c]+ oxidoreductase(deaminating) irreversible, encoded by 1038924.3.1030.peg.
- 2-methylacetoacetyl-CoA(4-) + CoA => Acetyl-CoA + Propanoyl-CoA in the cytoplasm. 2-Methylacetyl-CoA thiolase (EC 2.3.1.16), encoded by PFLSS101_RS08895 or PFLSS101_RS23115 or PFLSS101_RS07040 or PFLSS101_RS18740 or PFLSS101_RS16710 or PFLSS101_RS15870 or PFLSS101_RS13730 or PFLSS101_RS15350.
- CoA + 3-oxopropanoate + NAD+ => Acetyl-CoA + CO2 + NADH in the cytoplasm. methylmalonate-semialdehyde dehydrogenase (malonic semialdehyde) (EC 1.2.1.27), encoded by PFLSS101_RS23005 or PFLSS101_RS04525 or PFLSS101_RS16185.
- Acetoacetate + Succinyl-CoA => Acetoacetyl-CoA + Succinate in the cytoplasm. 3-oxoacid CoA-transferase (Succinyl-CoA: acetoacetate) (EC 2.8.3.5), no gene assigned.